A KEGG organism pathway
Organism: Paenibacillus sp. FSL R7-0273 (Prokaryotes > Bacteria > Bacilli > Paenibacillus)
Projected from a reference pathway through KEGG orthologs, so not all of it need apply to this organism.

Reaction sequence 1:
1. L-Histidine <=> D-Histidine (R12313, EC 5.1.1.24). Catalysed by histidine racemase: R70723_16820.
2. D-Histidine => (2S)-2-Amino-4-{[(1R)-1-carboxy-2-(1H-imidazol-4-yl)ethyl]amino}butanoate. S-Adenosyl-L-methionine + D-Histidine <=> (2S)-2-Amino-4-{[(1R)-1-carboxy-2-(1H-imidazol-4-yl)ethyl]amino}butanoate + 5'-Methylthioadenosine (R12341, EC 2.5.1.152). Catalysed by histidine 2-aminobutanoyltransferase: R70723_16825.
3. (2S)-2-Amino-4-{[(1R)-1-carboxy-2-(1H-imidazol-4-yl)ethyl]amino}butanoate => Staphylopine. Staphylopine + NADP+ + H2O <=> (2S)-2-Amino-4-{[(1R)-1-carboxy-2-(1H-imidazol-4-yl)ethyl]amino}butanoate + Pyruvate + NADPH + H+ (R12237, EC 1.5.1.52). Catalysed by staphylopine/pseudopaline/yersinopine dehydrogenase: R70723_16830.

Further reactions:
L-Alanine <=> D-Alanine (R00401, EC 5.1.1.1). Catalysed by alanine racemase: R70723_05510.
D-Alanine => D-Alanyl-D-alanine. ATP + 2 D-Alanine <=> ADP + Orthophosphate + D-Alanyl-D-alanine (R01150, EC 6.3.2.4). Catalysed by D-alanine-D-alanine ligase: ddl (R70723_02770).
D-Glutamine => D-Glutamate. D-Glutamine + H2O <=> D-Glutamate + Ammonia (R01579, EC 3.5.1.2). Catalysed by phosphoribosylformylglycinamidine synthase subunit PurQ / glutaminase: R70723_03005.
D-Glutamate => UDP-N-acetylmuramoyl-L-alanyl-D-glutamate. ATP + UDP-N-acetylmuramoyl-L-alanine + D-Glutamate <=> ADP + Orthophosphate + UDP-N-acetylmuramoyl-L-alanyl-D-glutamate (R02783, EC 6.3.2.9). Catalysed by UDP-N-acetylmuramoylalanine--D-glutamate ligase: murD (R70723_24570).
L-Glutamate <=> D-Glutamate (R00260, EC 5.1.1.3). Catalysed by glutamate racemase: R70723_11290, R70723_17415.
LL-2,6-Diaminoheptanedioate <=> meso-2,6-Diaminoheptanedioate (R02735, EC 5.1.1.7). Catalysed by diaminopimelate epimerase: R70723_13590.
meso-2,6-Diaminoheptanedioate => L-Lysine. meso-2,6-Diaminoheptanedioate <=> L-Lysine + CO2 (R00451, EC 4.1.1.20). Catalysed by diaminopimelate decarboxylase: R70723_21710.
Pseudopaline + NADP+ + H2O <=> N-[(3S)-3-Amino-3-carboxypropyl]-L-histidine + 2-Oxoglutarate + NADPH + H+ (R13703). Catalysed by staphylopine/pseudopaline/yersinopine dehydrogenase: R70723_16830.

The pathway described above: D-Amino acid metabolism - Paenibacillus sp. FSL R7-0273
KEGG pathway paea00470
Class: Metabolism > Metabolism of other amino acids

Modules complete in this genome:
Staphylopine biosynthesis, L-histidine => staphylopine (M00949)
